consensus_com (YunliEricHsieh/IMIC): Reactions with no subsystem (part 122 of 167)
Organism: an organism or community that the file does not name
47517 reactions and 12005 genes.

- MNXM5 + MNXM1108018 => MNXM1 + MNXM738702 in the cytosol_13. MNXR100481_c13_r, encoded by HLV40_RS02740.
- 2 MNXM1 + MNXM20 + MNXM37 + 2 MNXM169 => 2 MNXM741173 + 2 MNXM178 in the cytosol_13. MNXR135025_c13, encoded by HLV40_RS05905.
- MNXM741173 + MNXM1456 => MNXM20 + MNXM1482 in the cytosol_13. MNXR95852_c13, encoded by HLV40_RS08915 or HLV40_RS16010.
- H2O + MNXM1482 => MNXM9 + MNXM1281 in the cytosol_13. MNXR100642_c13, encoded by HLV40_RS07795 or HLV40_RS15725.
- 2 MNXM8 + H2O + MNXM1281 => 3 MNXM1 + 2 MNXM10 + MNXM1107769 in the cytosol_13. MNXR100587_c13, encoded by HLV40_RS00445.
- MNXM1 + MNXM10 + MNXM1106007 => MNXM8 + MNXM1093479 in the cytosol_13. MNXR152814_c13_r, encoded by HLV40_RS03505.
- MNXM8 + MNXM1091795 => MNXM1 + MNXM10 + MNXM1091884 in the cytosol_13. MNXR158024_c13, encoded by HLV40_RS15605.
- MNXM727276 + MNXM1091884 => MNXM1104266 + MNXM1094266 in the cytosol_13. MNXR159071_c13, encoded by HLV40_RS15610.
- MNXM1104266 + MNXM1277 => MNXM727276 + MNXM730606 in the cytosol_13. MNXR145929_c13_r, no gene assigned.
- MNXM3 + MNXM727276 + MNXM750 => MNXM11 + MNXM728294 + MNXM1093479 in the cytosol_13. MNXR191037_c13, encoded by HLV40_RS03290.
- MNXM3 + MNXM727276 + MNXM573 => MNXM11 + MNXM728294 + MNXM406 in the cytosol_13. MNXR99582_c13, no gene assigned.
- H2O + MNXM406 => MNXM1104266 + MNXM754 in the cytosol_13. MNXR191077_c13, encoded by HLV40_RS04615.
- MNXM40333 + MNXM9 + MNXM1104266 => MNXM3 + MNXM727276 + MNXM26 in the cytosol_13. MNXR106436_c13_r, encoded by HLV40_RS06860.
- MNXM26 + MNXM1107764 => H2O + MNXM1107761 in the cytosol_13. MNXR192046_c13_r, encoded by HLV40_RS00590.
- H2O + MNXM1107761 => MNXM26 + MNXM1107764 in the cytosol_13. MNXR192046_c13, encoded by HLV40_RS00590.
- MNXM1107764 + MNXM728567 => MNXM1 + MNXM722355 + MNXM740696 in the cytosol_13. MNXR146624_c13, encoded by HLV40_RS05700.
- 2 MNXM1 + MNXM107 + MNXM5156 => H2O + MNXM1107903 + MNXM5155 in the cytosol_13. MNXR191216_c13, encoded by HLV40_RS10415.
- 2 MNXM1 + MNXM107 + MNXM734754 => H2O + MNXM1107903 + MNXM731170 in the cytosol_13. MNXR135075_c13, encoded by HLV40_RS10415.
- 6 MNXM1 + MNXM726339 + 6 MNXM169 => 3 H2O + MNXM124865 + 6 MNXM178 in the cytosol_13. MNXR135077_c13, encoded by HLV40_RS13825.
- MNXM124865 + MNXM739517 => MNXM26 + MNXM123 in the cytosol_13. MNXR152924_c13, encoded by HLV40_RS11425.
- MNXM123 + MNXM289 => MNXM738804 + MNXM464 in the cytosol_13. MNXR96250_c13, encoded by HLV40_RS05355.
- MNXM1 + H2O + MNXM464 + MNXM1105937 => MNXM1105762 + MNXM736417 + MNXM300 in the cytosol_13. MNXR153376_c13, no gene assigned.
- MNXM1105762 + MNXM1106007 => MNXM1093479 + MNXM1105936 in the cytosol_13. MNXR152808_c13_r, encoded by HLV40_RS03505 or HLV40_RS13125.
- MNXM1105762 + MNXM1106007 => MNXM1 + MNXM1093479 + MNXM1105937 in the cytosol_13. MNXR192397_c13_r, encoded by HLV40_RS13125 or HLV40_RS14525.
- MNXM1 + MNXM1107192 + MNXM1105937 => MNXM1105762 + MNXM46 in the cytosol_13. MNXR192647_c13, encoded by HLV39_RS00460 and HLV39_RS03595.
- MNXM1105762 + MNXM1104717 => MNXM1 + MNXM1103616 + MNXM1105937 in the cytosol_13. MNXR192173_c13_r, encoded by HLV40_RS13125 or HLV40_RS14525.
- MNXM1 + MNXM66 + MNXM1105937 => MNXM1105762 + MNXM77 in the cytosol_13. MNXR192665_c13, encoded by HLV39_RS03400.
- MNXM1105762 + MNXM736417 + MNXM300 => MNXM1 + H2O + MNXM464 + MNXM1105937 in the cytosol_13. MNXR153376_c13_r, no gene assigned.
- MNXM1 + MNXM25 + MNXM1105937 => MNXM1105762 + MNXM737340 in the cytosol_13. MNXR192660_c13, encoded by HLV39_RS04200 or HLV39_RS04205.
- MNXM1105762 + MNXM46 => MNXM1 + MNXM1107192 + MNXM1105937 in the cytosol_13. MNXR192647_c13_r, encoded by HLV39_RS00460 and HLV39_RS03595.
- MNXM8 + MNXM1107192 => MNXM1 + MNXM10 + MNXM46 in the cytosol_13. MNXR101439_c13, encoded by HLV40_RS04800 or HLV40_RS14175.
- MNXM1 + MNXM10 + MNXM20 => MNXM8 + MNXM733232 in the cytosol_13. MNXR152921_c13_r, encoded by HLV40_RS04800.
- MNXM735438 + MNXM733232 => MNXM732620 + MNXM20 in the cytosol_13. MNXR162666_c13, encoded by HLV40_RS01570.
- MNXM733010 + MNXM20 => MNXM741173 + MNXM894 in the cytosol_13. MNXR148082_c13, encoded by HLV40_RS02960.
- MNXM741173 + MNXM1514 => MNXM759 + MNXM20 in the cytosol_13. MNXR102169_c13, encoded by HLV40_RS00675.
- MNXM735438 + MNXM20 + MNXM1021 => MNXM25 + MNXM13 + MNXM733232 in the cytosol_13. MNXR157832_c13, encoded by HLV40_RS01565.
- MNXM727276 + MNXM25 + MNXM1103428 => MNXM9 + MNXM1104774 + MNXM1104559 in the cytosol_13. MNXR147043_c13, encoded by HLV40_RS11165 and HLV40_RS11160.
- MNXM9 + MNXM1104559 + MNXM1104182 => MNXM1 + MNXM727276 + MNXM1103428 + MNXM1747 in the cytosol_13. MNXR147650_c13_r, encoded by HLV40_RS11165 and HLV40_RS11160.
- MNXM1103428 + MNXM733314 => MNXM1 + MNXM1104559 + MNXM507505 in the cytosol_13. MNXR134292_c13, no gene assigned.
- MNXM1 + H2O + MNXM735438 + MNXM774 => MNXM729302 + MNXM732620 + MNXM730326 in the cytosol_13. MNXR147252_c13, encoded by HLV40_RS14055.
- MNXM729302 + MNXM1762 => MNXM1 + H2O + MNXM728946 in the cytosol_13. MNXR107828_c13_r, encoded by HLV39_RS09850.
- MNXM1 + MNXM738702 + MNXM162559 => MNXM5 + MNXM729096 in the cytosol_13. MNXR147292_c13, encoded by HLV40_RS04640.
- MNXM5 + MNXM740827 => MNXM1 + MNXM738702 + MNXM733553 in the cytosol_13. MNXR147860_c13, encoded by HLV40_RS10880.
- MNXM1 + MNXM282 + MNXM741393 => MNXM729066 + MNXM38125 in the cytosol_13. MNXR147394_c13, encoded by HLV40_RS01780 or HLV40_RS14775.
- MNXM729066 + MNXM38125 => MNXM1 + MNXM282 + MNXM741393 in the cytosol_13. MNXR147394_c13_r, encoded by HLV40_RS01780 or HLV40_RS14775.
- MNXM1 + MNXM8 + 2 MNXM739110 => MNXM10 + 2 MNXM739058 in the cytosol_13. MNXR146313_c13, encoded by HLV40_RS08150.
- MNXM1 + MNXM10 + MNXM736417 => MNXM8 + MNXM729800 in the cytosol_13. MNXR95708_c13_r, encoded by HLV40_RS02675 or HLV40_RS04575.
- MNXM8 + MNXM1091791 => MNXM1 + MNXM10 + MNXM1091880 in the cytosol_13. MNXR158025_c13, encoded by HLV40_RS15605.
- MNXM1 + MNXM10 + MNXM310 => MNXM8 + MNXM732880 in the cytosol_13. MNXR152943_c13_r, encoded by HLV40_RS02425 or HLV40_RS04575.
- MNXM8 + H2O + MNXM732880 => 2 MNXM1 + MNXM10 + MNXM731835 in the cytosol_13. MNXR101018_c13, encoded by HLV40_RS04580 or HLV40_RS05375 or HLV40_RS09930.
- 2 MNXM1 + MNXM10 + MNXM737265 => MNXM8 + H2O + MNXM473 in the cytosol_13. MNXR152946_c13_r, encoded by HLV40_RS05375 or HLV40_RS09930.
- MNXM1 + MNXM10 + MNXM473 => MNXM8 + MNXM2476 in the cytosol_13. MNXR95722_c13_r, encoded by HLV40_RS02675 or HLV40_RS04575.
- MNXM8 + MNXM2476 => MNXM1 + MNXM10 + MNXM473 in the cytosol_13. MNXR95722_c13, encoded by HLV40_RS02675 or HLV40_RS04575.
- MNXM1 + MNXM10 + MNXM729595 => MNXM8 + MNXM1104965 in the cytosol_13. MNXR96232_c13_r, encoded by HLV40_RS15720.
- MNXM8 + MNXM1091781 => MNXM1 + MNXM10 + MNXM1091873 in the cytosol_13. MNXR158027_c13, encoded by HLV40_RS15605.
- MNXM1 + MNXM10 + MNXM664 => MNXM8 + MNXM2757 in the cytosol_13. MNXR96327_c13_r, encoded by HLV40_RS04520.
- MNXM8 + MNXM1104724 => MNXM1 + MNXM10 + MNXM1093448 in the cytosol_13. MNXR145162_c13, encoded by HLV40_RS15605.
- 2 MNXM1 + MNXM10 + MNXM217 => MNXM8 + H2O + MNXM371 in the cytosol_13. MNXR96365_c13_r, encoded by HLV40_RS06200.
- MNXM1 + MNXM10 + MNXM371 => MNXM8 + MNXM562 in the cytosol_13. MNXR96362_c13_r, encoded by HLV40_RS04575.
- MNXM8 + MNXM562 => MNXM1 + MNXM10 + MNXM371 in the cytosol_13. MNXR96362_c13, encoded by HLV40_RS04575.
- MNXM1 + MNXM10 + MNXM736417 + MNXM300 => MNXM8 + H2O + MNXM464 in the cytosol_13. MNXR155846_c13_r, encoded by HLV40_RS02780 and HLV40_RS02785.
- MNXM8 + MNXM1104681 => MNXM1 + MNXM10 + MNXM1104685 in the cytosol_13. MNXR188203_c13, encoded by HLV40_RS15605.
- 2 MNXM1 + MNXM10 + MNXM1107694 => MNXM8 + H2O + MNXM736226 in the cytosol_13. MNXR157516_c13_r, encoded by HLV40_RS14310.
- MNXM8 + MNXM1104711 => MNXM1 + MNXM10 + MNXM1104695 in the cytosol_13. MNXR188205_c13, encoded by HLV40_RS15605.
- MNXM1 + MNXM10 + MNXM1108073 => MNXM8 + MNXM9 + MNXM739945 in the cytosol_13. MNXR144947_c13_r, encoded by HLV40_RS02445 or HLV40_RS03365 or HLV40_RS03820.
- MNXM739945 + MNXM77 => MNXM1106095 in the cytosol_13. MNXR153517_c13_r, encoded by HLV40_RS04470 or HLV40_RS04495.
- MNXM1106095 => MNXM77 + MNXM739946 in the cytosol_13. MNXR153519_c13, encoded by HLV40_RS04470 or HLV40_RS04495.
- MNXM739946 => MNXM77 in the cytosol_13. MNXR146574_c13, encoded by HLV40_RS08560.
- MNXM77 => MNXM9 + MNXM310 in the cytosol_13. MNXR101551_c13, spontaneous (no gene).
- MNXM310 + MNXM490899 => MNXM1093274 in the cytosol_13. MNXR100355_c13, encoded by HLV40_RS04855 or HLV40_RS06225.
- H2O + MNXM1093274 => MNXM1 + MNXM731834 + MNXM490899 in the cytosol_13. MNXR100353_c13, encoded by HLV40_RS07430 or HLV40_RS13550.
- MNXM1 + MNXM1108037 => MNXM13 + MNXM115 in the cytosol_13. MNXR192021_c13, encoded by HLV40_RS12805.
- MNXM1 + H2O + MNXM726964 => MNXM729302 + MNXM23 + MNXM96537 in the cytosol_13. MNXR147928_c13, encoded by HLV40_RS09320 or HLV40_RS11425.
- MNXM23 + MNXM25 => MNXM1108543 in the cytosol_13. MNXR145550_c13_r, encoded by HLV40_RS14435.
- MNXM23 + MNXM46 => MNXM114347 in the cytosol_13. MNXR102136_c13_r, encoded by HLV40_RS01215.
- MNXM114347 => MNXM23 + MNXM46 in the cytosol_13. MNXR102136_c13, encoded by HLV40_RS01215.
- MNXM23 + MNXM69 => MNXM1106168 in the cytosol_13. MNXR146939_c13_r, encoded by HLV40_RS03765 and HLV40_RS09215 or HLV40_RS10210.
- MNXM1106168 => MNXM23 + MNXM69 in the cytosol_13. MNXR146939_c13, encoded by HLV40_RS03765 and HLV40_RS09215 or HLV40_RS10210.
- MNXM25 + MNXM69 => MNXM162 in the cytosol_13. MNXR191124_c13_r, encoded by HLV40_RS14435.
- MNXM5 + MNXM162 => MNXM738702 + MNXM13 + MNXM20 in the cytosol_13. MNXR191122_c13, encoded by HLV40_RS16115.
- MNXM20 + MNXM728337 => MNXM741173 + MNXM1103447 in the cytosol_13. MNXR190730_c13, encoded by HLV40_RS09900.
- MNXM741173 + MNXM1103447 => MNXM20 + MNXM728337 in the cytosol_13. MNXR190730_c13_r, encoded by HLV40_RS09900.
- MNXM20 + MNXM729177 => MNXM741173 + MNXM1563 in the cytosol_13. MNXR104301_c13, encoded by HLV40_RS05635 or HLV40_RS11530 or HLV40_RS12555.
- MNXM741173 + MNXM541 => MNXM20 + MNXM1094062 in the cytosol_13. MNXR162393_c13, encoded by HLV40_RS00675.
- H2O + MNXM1094062 => MNXM9 + MNXM737787 in the cytosol_13. MNXR162386_c13, encoded by HLV40_RS10055 or HLV40_RS12755 or HLV40_RS13035.
- MNXM737787 + MNXM4507 => MNXM1 + MNXM1103302 + MNXM7659 in the cytosol_13. MNXR103266_c13, encoded by HLV40_RS11605.
- MNXM1103302 + MNXM740943 => MNXM66 + MNXM732256 in the cytosol_13. MNXR147433_c13_r, encoded by HLV40_RS00840.
- MNXM162426 + MNXM66 => MNXM740692 + MNXM91053 in the cytosol_13. MNXR99856_c13, encoded by HLV40_RS02030 or HLV40_RS03990.
- MNXM91053 + MNXM1469 => MNXM90512 + MNXM740696 in the cytosol_13. MNXR135725_c13, encoded by HLV40_RS02700 or HLV40_RS02145.
- MNXM3 + MNXM740696 + MNXM900 => 2 MNXM1 + MNXM11 + MNXM728294 + MNXM162372 in the cytosol_13. MNXR135718_c13, encoded by HLV39_RS02495 or HLV39_RS08600.
- MNXM91047 + MNXM162372 => MNXM90510 + MNXM740696 in the cytosol_13. MNXR135727_c13, encoded by HLV40_RS02700 or HLV40_RS02145.
- MNXM3 + MNXM750 + MNXM740696 => MNXM1 + MNXM11 + MNXM728294 + MNXM728540 in the cytosol_13. MNXR151314_c13, encoded by HLV39_RS02495.
- MNXM1 + H2O + MNXM726955 => MNXM729302 + MNXM23 + MNXM161585 in the cytosol_13. MNXR148215_c13, encoded by HLV40_RS09320 or HLV40_RS11425.
- MNXM1 + MNXM10 + MNXM729302 + MNXM732866 => MNXM8 + H2O + MNXM199 in the cytosol_13. MNXR105183_c13_r, encoded by HLV39_RS06785.
- MNXM8 + H2O + MNXM199 => MNXM1 + MNXM10 + MNXM729302 + MNXM732866 in the cytosol_13. MNXR105183_c13, encoded by HLV39_RS06785.
- 2 MNXM1 + MNXM10 + MNXM1093031 => MNXM8 + H2O + MNXM1093035 in the cytosol_13. MNXR157557_c13_r, encoded by HLV40_RS11035.
- MNXM8 + MNXM1104726 => MNXM1 + MNXM10 + MNXM1103776 in the cytosol_13. MNXR188207_c13, encoded by HLV40_RS15605.
- 2 MNXM1 + MNXM10 + MNXM1093026 => MNXM8 + H2O + MNXM1093032 in the cytosol_13. MNXR157561_c13_r, encoded by HLV40_RS11035.
- MNXM8 + H2O + MNXM732487 => MNXM1 + MNXM10 + MNXM174 in the cytosol_13. MNXR145262_c13, encoded by HLV40_RS05485 or (HLV40_RS15430 and HLV40_RS15435).
- 2 MNXM1 + MNXM10 + MNXM1406 => MNXM8 + H2O + MNXM1378 in the cytosol_13. MNXR111060_c13_r, encoded by HLV40_RS11035.
- MNXM8 + MNXM741109 => MNXM1 + MNXM10 + MNXM1602 in the cytosol_13. MNXR100878_c13, encoded by HLV40_RS03115 or HLV40_RS10005 or HLV40_RS14425.
- 2 MNXM1 + MNXM10 + MNXM1107695 => MNXM8 + H2O + MNXM1105765 in the cytosol_13. MNXR189219_c13_r, encoded by HLV40_RS14310.
- MNXM1 + H2O + MNXM1105765 => MNXM735438 + MNXM1105941 in the cytosol_13. MNXR192546_c13_r, no gene assigned.
- H2O + MNXM735438 + MNXM289 => MNXM732620 + MNXM736417 + MNXM464 in the cytosol_13. MNXR168728_c13, encoded by HLV40_RS02700 and HLV40_RS02705.
- 2 MNXM1 + MNXM732620 + 2 MNXM731962 => 2 H2O + 2 MNXM731953 in the cytosol_13. MNXR151655_c13, encoded by HLV39_RS02530.
- MNXM731835 + 2 MNXM731953 => 2 MNXM1 + MNXM23 + 2 MNXM731962 in the cytosol_13. MNXR151783_c13, encoded by HLV40_RS03100 or HLV40_RS04325 or HLV40_RS08405 or HLV40_RS12280.
- MNXM1 + MNXM738702 + MNXM731037 => MNXM5 + MNXM1453 + MNXM90886 in the cytosol_13. MNXR145079_c13, encoded by HLV40_RS03625.
- MNXM5 + MNXM740317 => MNXM1 + MNXM738702 + MNXM3672 in the cytosol_13. MNXR111662_c13, encoded by HLV40_RS04575.
- MNXM1 + MNXM741393 + MNXM735848 => MNXM729066 + MNXM2091 in the cytosol_13. MNXR148574_c13, encoded by HLV40_RS01780 or HLV40_RS14775.
- MNXM729066 + MNXM2091 => MNXM1 + MNXM741393 + MNXM735848 in the cytosol_13. MNXR148574_c13_r, encoded by HLV40_RS01780 or HLV40_RS14775.
- MNXM1 + MNXM741393 + MNXM2429 => MNXM729066 + MNXM737599 in the cytosol_13. MNXR149041_c13, encoded by HLV40_RS01780 or HLV40_RS14775.
- MNXM729066 + MNXM737599 => MNXM1 + MNXM741393 + MNXM2429 in the cytosol_13. MNXR149041_c13_r, encoded by HLV40_RS01780 or HLV40_RS14775.
- MNXM1 + MNXM840 => MNXM13 + MNXM350 in the cytosol_13. MNXR111249_c13, encoded by HLV40_RS03030.
- MNXM1 + MNXM733032 + MNXM728269 => MNXM1102128 + MNXM1136 in the cytosol_13. MNXR135618_c13, encoded by HLV40_RS16935.
- MNXM741334 + MNXM1102128 => H2O + MNXM572 + MNXM729079 in the cytosol_13. MNXR146335_c13, encoded by HLV40_RS04445 or HLV40_RS06135 and HLV40_RS04450 or HLV40_RS06140.
- MNXM40333 + MNXM572 => MNXM3 + MNXM234 in the cytosol_13. MNXR105160_c13_r, encoded by HLV40_RS05660.
- H2O + MNXM234 => MNXM9 + MNXM492 in the cytosol_13. MNXR102028_c13, encoded by HLV40_RS13170.
- MNXM9 + MNXM6908 => MNXM1993 + MNXM5554 in the cytosol_13. MNXR111786_c13, encoded by HLV40_RS01830.
- MNXM1104453 + MNXM1993 => MNXM11 + MNXM6123 in the cytosol_13. MNXR190472_c13, encoded by HLV40_RS09085.
- MNXM1993 + MNXM5554 => MNXM9 + MNXM6908 in the cytosol_13. MNXR111786_c13_r, encoded by HLV40_RS01830.
- MNXM9 + MNXM186 => H2O + MNXM739946 + MNXM280 in the cytosol_13. MNXR107093_c13, encoded by HLV39_RS01235.
- MNXM733314 + MNXM739946 => MNXM1107898 + MNXM258 in the cytosol_13. MNXR112107_c13, encoded by HLV40_RS04545 or HLV40_RS06075.
- MNXM1107898 => MNXM1105856 in the cytosol_13. MNXR191976_c13_r, encoded by HLV40_RS02420 or HLV40_RS12735.
- MNXM1105856 => MNXM1107898 in the cytosol_13. MNXR191976_c13, encoded by HLV40_RS02420 or HLV40_RS12735.
- MNXM1 + MNXM10 + MNXM1107898 => MNXM8 + MNXM90126 in the cytosol_13. MNXR191290_c13_r, no gene assigned.
- MNXM8 + MNXM490899 + MNXM909 => MNXM1 + MNXM10 + MNXM1093274 in the cytosol_13. MNXR101009_c13, encoded by HLV40_RS02675 or HLV40_RS04575.
- MNXM1 + MNXM10 + MNXM1093274 => MNXM8 + MNXM490899 + MNXM909 in the cytosol_13. MNXR101009_c13_r, encoded by HLV40_RS02675 or HLV40_RS04575.
- 2 MNXM490899 + MNXM732925 => MNXM1 + MNXM726339 + MNXM738068 + MNXM729383 in the cytosol_13. MNXR146396_c13, no gene assigned.
- MNXM1 + MNXM1105928 + MNXM726677 => MNXM1107623 + MNXM764 in the cytosol_13. MNXR192625_c13, encoded by HLV40_RS03100 or HLV40_RS04325 or HLV40_RS08405.
- MNXM1107623 + 2 MNXM730514 => 2 MNXM1 + MNXM1105927 + 2 MNXM726711 + 2 MNXM90827 in the cytosol_13. MNXR152155_c13, encoded by HLV40_RS05760.
- MNXM1 + 2 H2O + MNXM2709 => MNXM729302 + MNXM737266 in the cytosol_13. MNXR150090_c13, encoded by HLV40_RS01225.
- MNXM1 + MNXM738702 + MNXM729302 + MNXM1873 => H2O + MNXM5 + MNXM529 in the cytosol_13. MNXR107706_c13_r, encoded by HLV39_RS14070.
- MNXM3 + MNXM529 + MNXM741611 => MNXM1 + MNXM40333 + MNXM9 + MNXM1446 in the cytosol_13. MNXR105013_c13, encoded by HLV40_RS00535.
- MNXM3 + MNXM1104679 + MNXM1446 => MNXM1 + MNXM40333 + MNXM9 + MNXM732168 in the cytosol_13. MNXR148841_c13, encoded by HLV40_RS00540.
- MNXM1 + MNXM738702 + MNXM6837 => MNXM5 + MNXM5389 in the cytosol_13. MNXR94943_c13, encoded by HLV40_RS03985.
- MNXM5389 => H2O + MNXM5959 in the cytosol_13. MNXR94878_c13, encoded by HLV40_RS05705 or HLV40_RS11835.
- MNXM1 + MNXM738702 + MNXM5959 => MNXM5 + MNXM5679 in the cytosol_13. MNXR135778_c13, encoded by HLV40_RS04640.
- MNXM8 + MNXM5679 => MNXM1 + MNXM10 + MNXM5959 in the cytosol_13. MNXR135777_c13_r, encoded by HLV40_RS12480.
- MNXM1 + MNXM10 + MNXM731056 => MNXM8 + MNXM731248 in the cytosol_13. MNXR145064_c13_r, encoded by HLV40_RS09610 or HLV40_RS10990.
- MNXM8 + MNXM90126 => MNXM1 + MNXM10 + MNXM1107898 in the cytosol_13. MNXR191290_c13, no gene assigned.
- MNXM1 + MNXM10 + MNXM1104585 => MNXM8 + MNXM1104693 in the cytosol_13. MNXR188214_c13_r, encoded by HLV40_RS09340.
- MNXM8 + MNXM1608 => MNXM10 + MNXM23 + MNXM13 in the cytosol_13. MNXR101339_c13, encoded by HLV40_RS01915 or HLV40_RS10005.
- MNXM1 + MNXM10 + MNXM731183 => MNXM8 + MNXM1045 in the cytosol_13. MNXR145528_c13_r, encoded by HLV40_RS09590.
- MNXM8 + MNXM1045 => MNXM1 + MNXM10 + MNXM731183 in the cytosol_13. MNXR145528_c13, encoded by HLV40_RS09590.
- MNXM1 + MNXM10 + MNXM46 => MNXM8 + MNXM1107192 in the cytosol_13. MNXR101439_c13_r, encoded by HLV40_RS04800 or HLV40_RS14175.
- MNXM232 + MNXM1107192 => MNXM46 + MNXM191 in the cytosol_13. MNXR101440_c13, encoded by HLV40_RS13660.
- MNXM3 + MNXM46 => MNXM40333 + MNXM13 + MNXM73 in the cytosol_13. MNXR103099_c13, encoded by HLV40_RS13050.
- MNXM40333 + MNXM741334 => H2O + MNXM735047 + MNXM729079 in the cytosol_13. MNXR146317_c13, encoded by HLV40_RS04445 or HLV40_RS06135 and HLV40_RS04450 or HLV40_RS06140.
- MNXM40333 + MNXM735047 => MNXM3 + MNXM432 in the cytosol_13. MNXR96117_c13_r, encoded by HLV40_RS02010.
- MNXM3 + MNXM1105935 => MNXM1 + MNXM40333 + MNXM1105999 in the cytosol_13. MNXR190109_c13, no gene assigned.
- MNXM1105999 => MNXM729920 in the cytosol_13. MNXR152761_c13, no gene assigned.
- MNXM1101474 + MNXM729920 => MNXM11 + MNXM1104529 in the cytosol_13. MNXR146658_c13, encoded by HLV39_RS02425.
- MNXM1104529 + MNXM732762 => MNXM1102128 + MNXM739669 in the cytosol_13. MNXR151860_c13, encoded by HLV40_RS00560.
- H2O + MNXM1102128 => 2 MNXM1 + MNXM9 + MNXM1104823 in the cytosol_13. MNXR188497_c13, encoded by HLV39_RS05585.
- MNXM1 + MNXM731940 + MNXM5086 => MNXM13 + MNXM740696 + MNXM6837 in the cytosol_13. MNXR135711_c13, encoded by HLV40_RS03995 or HLV40_RS09940 or HLV40_RS10090 or HLV40_RS11840 or HLV40_RS16605.
- H2O + MNXM740696 => 2 MNXM1 + MNXM373 + MNXM2214 in the cytosol_13. MNXR152861_c13, encoded by HLV39_RS03625.
- MNXM1 + MNXM738702 + MNXM5960 => MNXM5 + MNXM1469 in the cytosol_13. MNXR135780_c13, encoded by HLV40_RS04640.
- MNXM1 + MNXM66 + MNXM1469 => MNXM91053 + MNXM740696 in the cytosol_13. MNXR135826_c13, encoded by HLV40_RS02030.
- MNXM3 + MNXM402 + MNXM740696 => MNXM1 + MNXM11 + MNXM728294 + MNXM726235 in the cytosol_13. MNXR151219_c13, encoded by HLV39_RS08600 or HLV39_RS02495.
- MNXM1 + MNXM738702 + MNXM728711 => MNXM5 + MNXM728537 in the cytosol_13. MNXR135782_c13, encoded by HLV40_RS04640.
- MNXM5 + MNXM6555 => MNXM1 + MNXM738702 + MNXM5387 in the cytosol_13. MNXR111663_c13, encoded by HLV40_RS04575.
- MNXM1 + MNXM738702 + MNXM5961 => MNXM5 + MNXM162372 in the cytosol_13. MNXR135784_c13, encoded by HLV40_RS04640.
- MNXM1 + MNXM66 + MNXM162372 => MNXM91047 + MNXM740696 in the cytosol_13. MNXR135828_c13, encoded by HLV40_RS02030.
- MNXM3 + MNXM740696 + MNXM83847 => 2 MNXM1 + MNXM11 + MNXM728294 + MNXM1469 in the cytosol_13. MNXR135716_c13, encoded by HLV39_RS08600.
- MNXM8 + MNXM1469 => MNXM1 + MNXM10 + MNXM5960 in the cytosol_13. MNXR135779_c13_r, encoded by HLV40_RS12480.
- 2 MNXM1 + MNXM10 + MNXM1021 => MNXM8 + H2O + MNXM1410 in the cytosol_13. MNXR102248_c13_r, encoded by HLV40_RS00235 or HLV40_RS04555.
- MNXM741173 + MNXM1410 => MNXM20 + MNXM792 in the cytosol_13. MNXR95904_c13_r, encoded by HLV40_RS11530.
- MNXM20 + MNXM741553 => MNXM741173 + MNXM315 in the cytosol_13. MNXR146599_c13, encoded by HLV40_RS05510 or HLV40_RS05635 or HLV40_RS06410 or HLV40_RS09320 or HLV40_RS10240 or HLV40_RS10580 or HLV40_RS10865 or HLV40_RS14910 or HLV40_RS15030 or HLV40_RS15105.
- MNXM741173 + MNXM153 => MNXM20 + MNXM76 in the cytosol_13. MNXR105000_c13, encoded by HLV40_RS02960 or HLV40_RS16010.
- MNXM20 + MNXM279 => MNXM741173 + MNXM1887 in the cytosol_13. MNXR107300_c13, encoded by HLV40_RS00235 or HLV40_RS03530 or HLV40_RS04580 or HLV40_RS05375 or HLV40_RS09930 or HLV40_RS10285 or HLV40_RS11035 or HLV40_RS11535 or HLV40_RS12360 or HLV40_RS14380.
- MNXM741173 + MNXM1887 => MNXM20 + MNXM279 in the cytosol_13. MNXR107300_c13_r, encoded by HLV40_RS00235 or HLV40_RS03530 or HLV40_RS04580 or HLV40_RS05375 or HLV40_RS09930 or HLV40_RS10285 or HLV40_RS11035 or HLV40_RS11535 or HLV40_RS12360 or HLV40_RS14380.
- MNXM735438 + MNXM20 + MNXM738927 => MNXM25 + MNXM13 + MNXM1105737 in the cytosol_13. MNXR153089_c13, encoded by HLV40_RS08985 or HLV40_RS10030.
- MNXM8 + MNXM1105737 => MNXM1 + MNXM10 + MNXM1637 in the cytosol_13. MNXR147647_c13, encoded by HLV40_RS08995.
- MNXM1 + MNXM10 + MNXM1514 => MNXM8 + MNXM1407 in the cytosol_13. MNXR102495_c13_r, encoded by HLV40_RS14920.
- MNXM8 + MNXM1407 => MNXM1 + MNXM10 + MNXM1514 in the cytosol_13. MNXR102495_c13, encoded by HLV40_RS14920.
- MNXM1 + MNXM10 + MNXM1107898 => MNXM8 + MNXM1104463 in the cytosol_13. MNXR191291_c13_r, no gene assigned.
- MNXM8 + MNXM1104463 => MNXM1 + MNXM10 + MNXM1107898 in the cytosol_13. MNXR191291_c13, no gene assigned.
- MNXM1 + MNXM10 + MNXM728349 => MNXM8 + MNXM2011 in the cytosol_13. MNXR146499_c13_r, encoded by HLV40_RS14105.
- MNXM2011 => H2O + MNXM440 in the cytosol_13. MNXR138045_c13, encoded by HLV40_RS14110 or HLV40_RS15700.
- MNXM8 + MNXM440 => MNXM1 + MNXM10 + MNXM1709 in the cytosol_13. MNXR138245_c13, encoded by HLV40_RS05050 or HLV40_RS09230 or HLV40_RS14205.
- 2 MNXM1 + MNXM10 + MNXM164 => MNXM8 + H2O + MNXM577 in the cytosol_13. MNXR105209_c13_r, encoded by HLV40_RS04620 or HLV40_RS06200.
- MNXM8 + H2O + MNXM577 => 2 MNXM1 + MNXM10 + MNXM164 in the cytosol_13. MNXR105209_c13, encoded by HLV40_RS04620 or HLV40_RS06200.
- MNXM1 + MNXM10 + MNXM20 + MNXM37 => MNXM8 + 2 MNXM741173 in the cytosol_13. MNXR100289_c13_r, encoded by HLV40_RS05905 or HLV40_RS05910.
- MNXM741173 + MNXM276 => MNXM20 + MNXM738804 in the cytosol_13. MNXR95923_c13, no gene assigned.
- MNXM20 + MNXM713 => MNXM741173 + MNXM594 in the cytosol_13. MNXR95161_c13, encoded by HLV40_RS05510 or HLV40_RS05635 or HLV40_RS06410 or HLV40_RS09320 or HLV40_RS10240 or HLV40_RS10580 or HLV40_RS10865 or HLV40_RS14910 or HLV40_RS15030 or HLV40_RS15105.
- MNXM741173 + MNXM594 => MNXM20 + MNXM713 in the cytosol_13. MNXR95161_c13_r, encoded by HLV40_RS05510 or HLV40_RS05635 or HLV40_RS06410 or HLV40_RS09320 or HLV40_RS10240 or HLV40_RS10580 or HLV40_RS10865 or HLV40_RS14910 or HLV40_RS15030 or HLV40_RS15105.
- MNXM20 + MNXM1108289 => MNXM741173 + MNXM2484 in the cytosol_13. MNXR147724_c13, encoded by HLV40_RS05510 or HLV40_RS05635 or HLV40_RS06410 or HLV40_RS09320 or HLV40_RS10240 or HLV40_RS10580 or HLV40_RS10865 or HLV40_RS14910 or HLV40_RS15030 or HLV40_RS15105.
- MNXM741173 + MNXM2484 => MNXM20 + MNXM1108289 in the cytosol_13. MNXR147724_c13_r, encoded by HLV40_RS05510 or HLV40_RS05635 or HLV40_RS06410 or HLV40_RS09320 or HLV40_RS10240 or HLV40_RS10580 or HLV40_RS10865 or HLV40_RS14910 or HLV40_RS15030 or HLV40_RS15105.
- MNXM20 + MNXM730546 => MNXM741173 + MNXM10318 in the cytosol_13. MNXR151806_c13, encoded by HLV40_RS05510 or HLV40_RS05635 or HLV40_RS06410 or HLV40_RS09320 or HLV40_RS10240 or HLV40_RS10580 or HLV40_RS10865 or HLV40_RS14910 or HLV40_RS15030 or HLV40_RS15105.
- MNXM741173 + MNXM10318 => MNXM20 + MNXM730546 in the cytosol_13. MNXR151806_c13_r, encoded by HLV40_RS05510 or HLV40_RS05635 or HLV40_RS06410 or HLV40_RS09320 or HLV40_RS10240 or HLV40_RS10580 or HLV40_RS10865 or HLV40_RS14910 or HLV40_RS15030 or HLV40_RS15105.
- MNXM735438 + MNXM20 + MNXM1106012 => MNXM25 + MNXM13 + MNXM1106064 in the cytosol_13. MNXR192118_c13, encoded by HLV40_RS02200 and HLV40_RS12235 and HLV40_RS15525.
- MNXM25 + MNXM731831 => MNXM737340 + MNXM5319 in the cytosol_13. MNXR146489_c13, encoded by HLV40_RS10490 or HLV40_RS11140 or HLV40_RS11135.
- MNXM737340 + MNXM252 => MNXM25 + MNXM235 in the cytosol_13. MNXR97425_c13, encoded by HLV40_RS14940.
- MNXM1104453 + MNXM235 => MNXM11 + MNXM1103557 in the cytosol_13. MNXR188600_c13_r, encoded by HLV40_RS09085.
- MNXM25 + MNXM618 => MNXM1 + MNXM1104774 + MNXM291 in the cytosol_13. MNXR107052_c13_r, encoded by HLV40_RS09190.
- MNXM1104774 + MNXM732898 => 4 MNXM1 + MNXM727276 + MNXM726805 in the cytosol_13. MNXR96324_c13_r, no gene assigned.
- MNXM1 + MNXM738702 + MNXM5958 => MNXM5 + MNXM728703 in the cytosol_13. MNXR135788_c13, encoded by HLV40_RS04640.
- MNXM5 + MNXM9503 => MNXM1 + MNXM738702 + MNXM6560 in the cytosol_13. MNXR111664_c13, encoded by HLV40_RS04575.
- MNXM1 + MNXM66 + MNXM728537 => MNXM740696 + MNXM732966 in the cytosol_13. MNXR135827_c13, encoded by HLV40_RS02030.
- MNXM728537 + MNXM732966 => MNXM740696 + MNXM731669 in the cytosol_13. MNXR135726_c13, encoded by HLV40_RS02700 or HLV40_RS02145.
- MNXM3 + MNXM1043 + MNXM740696 => MNXM1 + MNXM11 + MNXM728294 + MNXM728618 in the cytosol_13. MNXR135721_c13, encoded by HLV39_RS02495 or HLV39_RS08600.
- MNXM1 + MNXM66 + MNXM728703 => MNXM740696 + MNXM732146 in the cytosol_13. MNXR135830_c13, encoded by HLV40_RS02030.
- H2O + MNXM732146 => 2 MNXM1 + MNXM66 + MNXM65309 in the cytosol_13. MNXR135846_c13, encoded by HLV39_RS06970.
- 2 MNXM1 + MNXM92575 => MNXM13 + MNXM162980 in the cytosol_13. MNXR135980_c13, encoded by HLV40_RS12805.
- 2 MNXM1 + MNXM92581 => MNXM13 + MNXM162700 in the cytosol_13. MNXR135981_c13, encoded by HLV40_RS12805.
- 2 MNXM1 + MNXM92580 => MNXM13 + MNXM146608 in the cytosol_13. MNXR135982_c13, encoded by HLV40_RS12805.
- 2 MNXM1 + MNXM734049 => MNXM32178 + MNXM13 in the cytosol_13. MNXR146145_c13, encoded by HLV40_RS12805.
- MNXM32178 + MNXM738204 => MNXM1 + MNXM34810 + MNXM7493 in the cytosol_13. MNXR152960_c13, encoded by HLV39_RS07285.
- 2 MNXM1 + MNXM92576 => MNXM13 + MNXM1945 in the cytosol_13. MNXR135983_c13, encoded by HLV40_RS12805.
- 2 MNXM1 + MNXM740002 => MNXM13 + MNXM733923 in the cytosol_13. MNXR146147_c13, encoded by HLV40_RS12805.
- 2 MNXM1 + MNXM92578 => MNXM13 + MNXM162770 in the cytosol_13. MNXR135984_c13, encoded by HLV40_RS12805.
- 2 MNXM1102072 + MNXM162770 => 3 MNXM1 + 2 MNXM1102167 + MNXM736949 in the cytosol_13. MNXR135742_c13, encoded by HLV40_RS03350.
- MNXM1 + 2 H2O + MNXM5613 => MNXM729302 + MNXM1105732 in the cytosol_13. MNXR145814_c13, encoded by HLV40_RS01225.
- MNXM1105732 + MNXM142 => H2O + MNXM1092536 in the cytosol_13. MNXR154652_c13_r, encoded by HLV40_RS07695.
- H2O + MNXM1092536 => MNXM1105732 + MNXM142 in the cytosol_13. MNXR154652_c13, encoded by HLV40_RS07695.
- MNXM1105732 + MNXM29 => H2O + MNXM1092540 in the cytosol_13. MNXR154654_c13_r, encoded by HLV40_RS07695.
- H2O + MNXM1092540 => MNXM1105732 + MNXM29 in the cytosol_13. MNXR154654_c13, encoded by HLV40_RS07695.
- MNXM1105732 + MNXM741173 => H2O + MNXM8263 in the cytosol_13. MNXR137143_c13_r, encoded by HLV40_RS07695.
- H2O + MNXM8263 => MNXM1105732 + MNXM741173 in the cytosol_13. MNXR137143_c13, encoded by HLV40_RS07695.
- MNXM1105732 + MNXM1106762 => H2O + MNXM1092539 in the cytosol_13. MNXR154655_c13_r, encoded by HLV40_RS07695.
- H2O + MNXM1092539 => MNXM1105732 + MNXM1106762 in the cytosol_13. MNXR154655_c13, encoded by HLV40_RS07695.
- MNXM1105732 + MNXM1107769 => H2O + MNXM1092538 in the cytosol_13. MNXR154656_c13_r, encoded by HLV40_RS07695.
- H2O + MNXM1092538 => MNXM1105732 + MNXM1107769 in the cytosol_13. MNXR154656_c13, encoded by HLV40_RS07695.
- MNXM1105732 + MNXM244 => MNXM23 + MNXM144 in the cytosol_13. MNXR95865_c13_r, encoded by HLV40_RS10700.
- 2 MNXM1 + MNXM1105732 + MNXM304 => MNXM738068 + MNXM1020 in the cytosol_13. MNXR96341_c13_r, no gene assigned.
- MNXM1020 + 2 MNXM1107418 => MNXM124865 + MNXM304 in the cytosol_13. MNXR138148_c13, no gene assigned.
- MNXM124865 + MNXM820 => MNXM25 + MNXM123 in the cytosol_13. MNXR104382_c13, encoded by HLV39_RS03115 and HLV39_RS13335.
- MNXM123 + MNXM733156 => MNXM738804 + MNXM1103841 in the cytosol_13. MNXR145603_c13, encoded by HLV40_RS06160.
- MNXM1102072 + MNXM1103841 => MNXM1 + MNXM1102167 + MNXM733156 in the cytosol_13. MNXR136766_c13, encoded by HLV39_RS14385.
- MNXM1 + MNXM91692 => MNXM13 + MNXM91271 in the cytosol_13. MNXR136189_c13, encoded by HLV40_RS12805.
- MNXM1 + MNXM1104283 + MNXM734522 => MNXM727276 + MNXM737416 in the cytosol_13. MNXR151276_c13, encoded by HLV40_RS02700 or HLV40_RS02145.
- MNXM3 + MNXM727276 + MNXM402 => MNXM11 + MNXM728294 + MNXM1104435 in the cytosol_13. MNXR191000_c13, encoded by HLV40_RS03290.
- MNXM735438 + MNXM1104435 => MNXM1104661 + MNXM732620 in the cytosol_13. MNXR152834_c13, no gene assigned.
- MNXM732620 + MNXM916 => H2O + MNXM13 + MNXM792 in the cytosol_13. MNXR122198_c13, no gene assigned.
- MNXM3 + MNXM727276 + MNXM1137663 => MNXM11 + MNXM728294 + MNXM1104535 in the cytosol_13. MNXR195420_c13, no gene assigned.
- MNXM1277 + MNXM1104535 => MNXM727276 + MNXM730792 in the cytosol_13. MNXR190204_c13, encoded by HLV40_RS02005.
- MNXM727276 + MNXM1103802 => 2 MNXM1104266 in the cytosol_13. MNXR190494_c13, encoded by HLV39_RS09985 and HLV39_RS05650 and HLV39_RS10110 and HLV39_RS11605 and HLV39_RS09930 and HLV39_RS10300 and HLV39_RS10090 and HLV39_RS12785 or HLV39_RS09560 and HLV39_RS04230 and HLV39_RS09985 and HLV39_RS05650 and HLV39_RS11605 and HLV39_RS10110 and HLV39_RS09930 and HLV39_RS10090 and HLV39_RS12785 or HLV39_RS12770.
- MNXM1104266 + MNXM729595 => MNXM26 + MNXM1103802 in the cytosol_13. MNXR190492_c13_r, encoded by HLV40_RS09005.
- H2O + MNXM1103802 => MNXM1 + MNXM727276 + MNXM729595 in the cytosol_13. MNXR106949_c13, encoded by HLV40_RS14245.
- MNXM1 + MNXM1104352 + MNXM734212 => MNXM727276 + MNXM737491 in the cytosol_13. MNXR136209_c13, encoded by HLV40_RS02700 or HLV40_RS02145.
- MNXM727276 + MNXM1104585 => MNXM1104266 + MNXM1106156 in the cytosol_13. MNXR190496_c13, encoded by HLV40_RS15610.
- MNXM1 + MNXM1104266 + MNXM1104318 => MNXM727276 + MNXM735308 in the cytosol_13. MNXR109642_c13_r, encoded by HLV40_RS00345 or HLV40_RS08500 or HLV40_RS15610.
- MNXM8 + MNXM727276 + MNXM244 => MNXM10 + MNXM1104266 + MNXM13 in the cytosol_13. MNXR188441_c13, encoded by HLV40_RS10705.
- MNXM1 + MNXM10 + MNXM729383 => MNXM8 + 2 MNXM490899 in the cytosol_13. MNXR100097_c13_r, encoded by HLV40_RS06720.
- MNXM8 + 2 MNXM490899 => MNXM1 + MNXM10 + MNXM729383 in the cytosol_13. MNXR100097_c13, encoded by HLV40_RS06720.
- 3 MNXM1 + 2 MNXM10 + MNXM1104890 => 2 MNXM8 + H2O + MNXM1104702 in the cytosol_13. MNXR152122_c13_r, encoded by HLV40_RS14220.
- MNXM1104702 => MNXM1104754 in the cytosol_13. MNXR152254_c13, encoded by HLV40_RS08300 or HLV40_RS14035.
- MNXM1104754 => MNXM1104702 in the cytosol_13. MNXR152254_c13_r, encoded by HLV40_RS08300 or HLV40_RS14035.
- 2 MNXM8 + H2O + MNXM1104702 => 3 MNXM1 + 2 MNXM10 + MNXM1104890 in the cytosol_13. MNXR152122_c13, encoded by HLV40_RS14220.
- MNXM1 + MNXM10 + MNXM20 + MNXM1106164 => MNXM8 + H2O + MNXM735171 in the cytosol_13. MNXR188816_c13_r, encoded by HLV40_RS09655.
- MNXM8 + H2O + MNXM735171 => MNXM1 + MNXM10 + MNXM20 + MNXM1106164 in the cytosol_13. MNXR188816_c13, encoded by HLV40_RS09655.
- MNXM1 + MNXM10 + MNXM729613 => MNXM8 + MNXM1104590 in the cytosol_13. MNXR145654_c13_r, encoded by HLV40_RS06065 or HLV40_RS09590.
- MNXM8 + MNXM1104590 => MNXM1 + MNXM10 + MNXM729613 in the cytosol_13. MNXR145654_c13, encoded by HLV40_RS06065 or HLV40_RS09590.
- MNXM1 + MNXM10 + MNXM729613 => MNXM8 + MNXM736685 in the cytosol_13. MNXR146382_c13_r, encoded by HLV40_RS06040.
- MNXM8 + MNXM736685 => MNXM1 + MNXM10 + MNXM1105810 in the cytosol_13. MNXR189856_c13, no gene assigned.
- 3 MNXM1 + 2 MNXM10 + MNXM732694 => 2 MNXM8 + H2O + MNXM1104188 in the cytosol_13. MNXR147097_c13_r, encoded by HLV40_RS14220.
- MNXM8 + MNXM1107192 => MNXM10 + MNXM23 + MNXM13 in the cytosol_13. MNXR101446_c13, encoded by HLV40_RS09670.
- MNXM1 + MNXM10 + MNXM281 => MNXM8 + MNXM1103936 in the cytosol_13. MNXR190916_c13_r, encoded by HLV40_RS05765 or HLV40_RS13700 and HLV40_RS11210.
- 2 MNXM1 + MNXM1103936 + MNXM1094915 => H2O + MNXM511 + MNXM1104522 in the cytosol_13. MNXR166698_c13, encoded by HLV39_RS05015.
- MNXM3 + MNXM39 + MNXM1104522 => MNXM1 + MNXM40333 + MNXM9 + MNXM1094915 in the cytosol_13. MNXR166374_c13, encoded by HLV39_RS11555.
- MNXM1 + MNXM1103936 + MNXM1094915 => MNXM1102376 + MNXM1104522 in the cytosol_13. MNXR165700_c13_r, encoded by HLV40_RS00950.
- MNXM1 + MNXM1102376 => H2O + MNXM511 in the cytosol_13. MNXR188454_c13_r, encoded by HLV40_RS01275.
- H2O + MNXM511 + MNXM1104522 => 2 MNXM1 + MNXM1103936 + MNXM1094915 in the cytosol_13. MNXR166698_c13_r, encoded by HLV39_RS05015.
- MNXM5 + MNXM1103936 => MNXM1 + MNXM738702 + MNXM281 in the cytosol_13. MNXR190914_c13_r, encoded by HLV40_RS05765 or HLV40_RS09895 or HLV40_RS13700.
- MNXM1 + MNXM1106786 => MNXM13 + MNXM6673 in the cytosol_13. MNXR192681_c13, encoded by HLV40_RS12805.
- MNXM1 + H2O + MNXM1099 => MNXM729302 + MNXM1178 in the cytosol_13. MNXR112805_c13, encoded by HLV40_RS13630.
- MNXM1 + MNXM10 + MNXM729302 + MNXM1103447 => MNXM8 + H2O + MNXM728337 in the cytosol_13. MNXR189125_c13_r, encoded by HLV39_RS06785.
- MNXM3 + MNXM728337 + MNXM90879 => MNXM1 + MNXM11 + MNXM728294 + MNXM741226 in the cytosol_13. MNXR145295_c13, encoded by HLV40_RS09885 or HLV40_RS11740.
- MNXM1 + MNXM91071 => MNXM13 + MNXM6748 in the cytosol_13. MNXR100560_c13, encoded by HLV40_RS12805.
- MNXM1 + MNXM738702 + MNXM727389 => MNXM5 + MNXM7517 in the cytosol_13. MNXR145766_c13, encoded by HLV40_RS10810.
- H2O + MNXM5 + MNXM2968 => 2 MNXM1 + MNXM738702 + MNXM5656 in the cytosol_13. MNXR111838_c13, encoded by HLV40_RS00235 or HLV40_RS03530 or HLV40_RS04580 or HLV40_RS05375 or HLV40_RS09930 or HLV40_RS10285 or HLV40_RS11035 or HLV40_RS11535 or HLV40_RS12360 or HLV40_RS14380.
- MNXM1 + H2O + MNXM1104781 => MNXM1105905 in the cytosol_13. MNXR189353_c13, encoded by HLV40_RS15605.
- H2O + MNXM1105905 => 2 MNXM1 + MNXM727276 + MNXM1105919 in the cytosol_13. MNXR148109_c13, encoded by HLV40_RS01195.
- MNXM8 + MNXM1105919 => MNXM1 + MNXM10 + MNXM305 in the cytosol_13. MNXR145204_c13, encoded by HLV39_RS10095 and HLV39_RS11610 and HLV39_RS04235 and HLV39_RS09980 or HLV39_RS14060.
- MNXM1 + MNXM10 + MNXM460 => MNXM8 + MNXM89612 in the cytosol_13. MNXR100326_c13_r, encoded by HLV40_RS06055.
- MNXM8 + MNXM89612 => MNXM1 + MNXM10 + MNXM460 in the cytosol_13. MNXR100326_c13, encoded by HLV40_RS06055.
- MNXM1 + MNXM10 + MNXM1108073 => MNXM8 + MNXM9 + MNXM739946 in the cytosol_13. MNXR191943_c13_r, encoded by HLV40_RS02445 or HLV40_RS03365 or HLV40_RS03820 or HLV40_RS04485.
- MNXM75 + MNXM739946 => MNXM732594 in the cytosol_13. MNXR153401_c13_r, encoded by HLV40_RS01835.
- MNXM732594 => MNXM75 + MNXM739946 in the cytosol_13. MNXR153401_c13, encoded by HLV40_RS01835.
- MNXM77 + MNXM739946 => MNXM1106095 in the cytosol_13. MNXR153519_c13_r, encoded by HLV40_RS04470 or HLV40_RS04495.
- MNXM735090 + MNXM739946 => MNXM730763 in the cytosol_13. MNXR151536_c13_r, encoded by HLV40_RS11390 and HLV40_RS11395.
- MNXM730763 => MNXM739945 + MNXM735090 in the cytosol_13. MNXR151535_c13, encoded by HLV40_RS11395.
- MNXM737787 + MNXM735090 => H2O + MNXM741553 in the cytosol_13. MNXR146597_c13, encoded by HLV40_RS11390 or HLV40_RS11395.
- MNXM3 + MNXM741553 + MNXM90755 => MNXM1 + MNXM11 + MNXM728294 + MNXM741203 in the cytosol_13. MNXR146604_c13, encoded by HLV40_RS09660.
- MNXM1 + MNXM738702 + MNXM1108176 => MNXM5 + MNXM1233 in the cytosol_13. MNXR191939_c13, encoded by HLV40_RS10880.
- MNXM8 + MNXM1233 => MNXM1 + MNXM10 + MNXM112 in the cytosol_13. MNXR173149_c13_r, encoded by HLV40_RS10880.
- MNXM1 + MNXM10 + MNXM3005 => MNXM8 + MNXM1108176 in the cytosol_13. MNXR192073_c13_r, encoded by HLV40_RS02875.
- MNXM8 + MNXM1108176 => MNXM1 + MNXM10 + MNXM2655 in the cytosol_13. MNXR192242_c13, encoded by HLV40_RS02875.
- MNXM1 + MNXM10 + MNXM1737 => MNXM8 + MNXM169454 in the cytosol_13. MNXR106988_c13_r, encoded by HLV40_RS14080.
- MNXM8 + MNXM169454 => MNXM1 + MNXM10 + MNXM1737 in the cytosol_13. MNXR106988_c13, encoded by HLV40_RS14080.
- MNXM1 + MNXM10 + MNXM1709 => MNXM8 + MNXM440 in the cytosol_13. MNXR138245_c13_r, encoded by HLV40_RS05050 or HLV40_RS09230 or HLV40_RS14205.
- MNXM3 + MNXM440 => MNXM1 + MNXM40333 + MNXM90136 in the cytosol_13. MNXR173220_c13, encoded by HLV40_RS04630.
- 2 MNXM1 + H2O + MNXM7058 => MNXM729302 + MNXM13 + MNXM726453 in the cytosol_13. MNXR152890_c13, encoded by HLV40_RS11030.
- MNXM1 + MNXM10 + MNXM729302 + MNXM404 => MNXM8 + H2O + MNXM1106761 in the cytosol_13. MNXR191144_c13_r, encoded by HLV39_RS06785.
- MNXM8 + H2O + MNXM1106761 => MNXM1 + MNXM10 + MNXM729302 + MNXM404 in the cytosol_13. MNXR191144_c13, encoded by HLV39_RS06785.
- MNXM1 + MNXM10 + MNXM244 => MNXM8 + MNXM872 in the cytosol_13. MNXR94902_c13_r, encoded by HLV40_RS03525.
- MNXM8 + MNXM872 => MNXM1 + MNXM10 + MNXM244 in the cytosol_13. MNXR94902_c13, encoded by HLV40_RS03525.
- MNXM1 + MNXM10 + MNXM461 => MNXM8 + MNXM740330 in the cytosol_13. MNXR107157_c13_r, encoded by HLV40_RS10880.
- MNXM8 + MNXM740330 => MNXM1 + MNXM10 + MNXM461 in the cytosol_13. MNXR107157_c13, encoded by HLV40_RS10880.